aromatic  glucosinolate activation in an organism or community that the file does not name
Subsystem of metaCycRxns (SysBioChalmers/RAVEN), a genome-scale metabolic model of an organism or community that the file does not name. It holds 4 reactions.

1. RXN-12024, EC 3.2.1.147
   Glucotropeolin + H2O -> (Z)-phenyl-N-(sulfonatooxy)methanimidothioate + D-Glucose + H+

2. RXN-12027
   (Z)-phenyl-N-(sulfonatooxy)methanimidothioate -> Benzyl isothiocyanate + Sulfate

3. RXN-12026
   (Z)-phenyl-N-(sulfonatooxy)methanimidothioate -> Benzyl thiocyanate + Sulfate

4. RXN-12025
   (Z)-phenyl-N-(sulfonatooxy)methanimidothioate -> S + Benzyl cyanide + Sulfate